AGORA2 Lactobacillus parabuchneri DSM 5707 NBRC 107865: Vitamin B6 metabolism
Organism: Lactobacillus parabuchneri DSM 5707 NBRC 107865
10 reactions and 6 genes.
Reactions are grouped by the subsystem they have in other AGORA2 strains.

1. Erythrose 4-phosphate dehydrogenase, EC 1.2.1.72
   D-Erythrose 4-phosphate + H2O + NAD+ ⇌ 4-Phospho-D-erythronate + 2 H+ + NADH  (cytoplasm)
   Genes: FC51_RS08555 or FC51_RS06815

2. Pyridoxine biosynthesis glutamine amidotransferase, EC 2.4.2.-
   Glyceraldehyde 3-phosphate + L-glutamine + D-ribulose 5-phosphate(2-) → L-glutamate + 3 H2O + H+ + phosphate + Pyridoxal 5-phosphate  (cytoplasm)

3. O-Phospho-4-hydroxy-L-threonine:2-oxoglutarate aminotransferase, EC 2.6.1.52
   L-glutamate + 2-Oxo-3-hydroxy-4-phosphobutanoate ⇌ 2-Oxoglutarate + O-Phospho-4-hydroxy-L-threonine  (cytoplasm)
   Genes: FC51_RS09910

4. 4-Hydroxy-L-threonine synthase, EC 4.2.3.1
   H2O + O-Phospho-4-hydroxy-L-threonine → 4-Hydroxy-L-threonine + phosphate  (cytoplasm)
   Genes: FC51_RS03170

5. Pyridoxamine Kinase, EC 2.7.1.35
   ATP + Pyridoxamine → ADP + H+ + Pyridoxamine 5-phosphate  (cytoplasm)
   Genes: FC51_RS02925

6. Pyridoxamine 5-Phosphate Oxidase, EC 1.4.3.5
   H2O + O2 + Pyridoxamine 5-phosphate → Hydrogen peroxide + Ammonium + Pyridoxal 5-phosphate  (cytoplasm)
   Genes: FC51_RS00875

7. Pyridoxal Kinase, EC 2.7.1.35
   ATP + Pyridoxal → ADP + H+ + Pyridoxal 5-phosphate  (cytoplasm)
   Genes: FC51_RS02925

8. Pyridoxine Kinase, EC 2.7.1.35
   ATP + Pyridoxine → ADP + H+ + Pyridoxine 5-phosphate  (cytoplasm)
   Genes: FC51_RS02925

9. Pyridoxine 5-Phosphate Oxidase, EC 1.4.3.5
   O2 + Pyridoxine 5-phosphate → Hydrogen peroxide + Pyridoxal 5-phosphate  (cytoplasm)
   Genes: FC51_RS00875

10. pyridoxine 5-phosphate oxidase (anaerboic, EC 1.4.3.5
   NAD+ + Pyridoxine 5-phosphate → H+ + NADH + Pyridoxal 5-phosphate  (cytoplasm)